One subsystem of AGORA2 Escherichia coli M605, a genome-scale metabolic model of Escherichia coli M605, version 2.01: 6 reactions and 8 genes.

1. Carnityl-CoA dehydratse, EC 4.2.1.149
   L-Carnitinyl-CoA ⇌ crotonobetainyl-CoA + H2O  (cytosol)
   Genes: WP_000004399.1 or ECIG_RS25070

2. 2,3-dihydroxybenzoate adenylate synthase, EC 2.7.7.58
   2,3-Dihydroxybenzoate + ATP + H+ → (2,3-Dihydroxybenzoyl)adenylate + Diphosphate  (cytosol)
   Genes: ECIG_RS22310

3. Protein arginine iminohydrolase
   L-Arginyl-Protein + H2O + H+ ⇌ Ammonium + Protein L-citrulline  (cytosol)
   Genes: ECIG_RS22595

4. NADPH protein-disulfide oxidoreductase
   NADP+ + Protein dithiol ⇌ H+ + NADPH + Protein disulfide  (cytosol)
   Genes: ECIG_RS01960

5. triphosphoribosyl-dephospho-CoA synthase
   ATP + Dephospho-CoA + H+ ⇌ Adenine + 2-(5-triphosphoribosyl)-3-dephospho-CoA  (cytosol)
   Genes: WP_001295473.1 or ECIG_RS11750

6. Peptide-methionine thioredoxin-disulfide S-oxidoreductase
   H2O + Peptide-L-methionine + Oxidized thioredoxin ⇌ Peptide-L-methionine (R)-S-oxide + Reduced thioredoxin  (cytosol)
   Genes: ECIG_RS15695

Subsystem: Others